GCA_010120595.1 (dienerlab/2026_strain_course): L-valine degradation I
Organism: an organism or community that the file does not name
9 reactions and 3 genes.

1. 2-Methyl-3-oxopropanoate:NAD+ oxidoreductase (CoA-propanoylating), EC 1.2.1.27
   NAD + CoA + 3-Oxo-2-methylpropanoate => CO2 + NADH + Propionyl-CoA  (cytosol)
   Genes: CP038020_1_1807
   KEGG R00922; MetaNetX MNXR101662

2. L-Leucine:2-oxoglutarate aminotransferase, EC 2.6.1.42
   2-Oxoglutarate + L-Leucine <=> L-Glutamate + 4MOP  (cytosol)
   Genes: CP038020_1_1113
   KEGG R01090; MetaNetX MNXR96229

3. L-Valine:2-oxoglutarate aminotransferase, EC 2.6.1.42
   2-Oxoglutarate + L-Valine <=> L-Glutamate + 3-Methyl-2-oxobutanoate  (cytosol)
   Genes: CP038020_1_1113
   KEGG R01214; MetaNetX MNXR96230

4. L-Isoleucine:2-oxoglutarate aminotransferase, EC 2.6.1.42
   2-Oxoglutarate + L-Isoleucine <=> L-Glutamate + 3MOP  (cytosol)
   Genes: CP038020_1_1113
   KEGG R02199; MetaNetX MNXR96228

5. (S)-3-methyl-2-oxopentanoate:NAD+ 2-oxidoreductase (CoA-methylbutanoylating), EC 1.2.1.25
   NAD + CoA + 3MOP => CO2 + NADH + 2-Methylbutyryl-CoA  (cytosol)
   Genes: CP038020_1_1610
   MetaNetX MNXR102174

6. 3-methyl-2-oxobutanoate:NAD+ oxidoreductase (CoA-mehtylpropanoylating), EC 1.2.1.25
   NAD + CoA + 3-Methyl-2-oxobutanoate => CO2 + NADH + Isobutyryl-CoA  (cytosol)
   Genes: CP038020_1_1610
   KEGG R01210; MetaNetX MNXR102173

7. 4-methyl-2-oxopentanoate:NAD+ oxidoreductase (CoA-mehtylpropanoylating), EC 1.2.1.25
   NAD + CoA + 4MOP => CO2 + NADH + Isovaleryl-CoA  (cytosol)
   Genes: CP038020_1_1610
   KEGG R01651; MetaNetX MNXR102172

8. 3-Oxopropanoate:NAD+ oxidoreductase (decarboxylating, CoA-acetylating), EC 1.2.1.27
   H2O + NAD + CoA + 3-Oxo-2-methylpropanoate => H+ + NADH + H2CO3 + Propionyl-CoA  (cytosol)
   Genes: CP038020_1_1807

9. (S)-Methylmalonate semialdehyde:NAD+ oxidoreductase (CoA-propanoylating), EC 1.2.1.27
   NAD + CoA + (2S)-2-methyl-3-oxopropanoate => CO2 + NADH + Propionyl-CoA  (cytosol)
   Genes: CP038020_1_1807